Carbon metabolism - Pseudomonas sp. Stari2
KEGG pathway psdt01200
Organism: Pseudomonas sp. Stari2 (Prokaryotes > Bacteria > other Gammaproteobacteria > Pseudomonas)
Derived from the reference map by orthology, which does not show that the pathway is active here.
Only part of this genome's gene assignments is listed here.
Class: Pathway map

[Pentose phosphate pathway (Pentose phosphate cycle) (module M00004, complete in this genome)]
1. beta-D-Glucose 6-phosphate => D-Glucono-1,5-lactone 6-phosphate. beta-D-Glucose 6-phosphate + NADP+ <=> D-Glucono-1,5-lactone 6-phosphate + NADPH + H+ (R02736, EC 1.1.1.363, 1.1.1.49). Catalysed by glucose-6-phosphate 1-dehydrogenase: zwf (NH234_16140), zwf (NH234_23045). Alternatively: beta-D-Glucose 6-phosphate + NAD+ <=> D-Glucono-1,5-lactone 6-phosphate + NADH + H+ (R10907, EC 1.1.1.363). Catalysed by glucose-6-phosphate 1-dehydrogenase: zwf.
2. D-Glucono-1,5-lactone 6-phosphate => 6-Phospho-D-gluconate. D-Glucono-1,5-lactone 6-phosphate + H2O <=> 6-Phospho-D-gluconate (R02035, EC 3.1.1.31). Catalysed by 6-phosphogluconolactonase: pgl (NH234_23040); 6-phosphogluconolactonase: NH234_17435.
3. 6-Phospho-D-gluconate => D-Ribulose 5-phosphate. 6-Phospho-D-gluconate + NADP+ <=> D-Ribulose 5-phosphate + CO2 + NADPH + H+ (R01528, EC 1.1.1.44). Catalysed by 6-phosphogluconate dehydrogenase: gnd (NH234_16145). Alternatively: 6-Phospho-D-gluconate + NAD+ <=> D-Ribulose 5-phosphate + CO2 + NADH + H+ (R10221, EC 1.1.1.343). Catalysed by 6-phosphogluconate dehydrogenase: gnd.
4. D-Ribulose 5-phosphate <=> D-Xylulose 5-phosphate (R01529, EC 5.1.3.1). Catalysed by ribulose-phosphate 3-epimerase: rpe (NH234_27025).
5. From the product of step 3: D-Ribulose 5-phosphate <=> D-Ribose 5-phosphate. D-Ribose 5-phosphate <=> D-Ribulose 5-phosphate (R01056, EC 5.3.1.6). Catalysed by ribose 5-phosphate isomerase A: rpiA (NH234_28315).
6. D-Ribose 5-phosphate + D-Xylulose 5-phosphate <=> Sedoheptulose 7-phosphate + D-Glyceraldehyde 3-phosphate. Sedoheptulose 7-phosphate + D-Glyceraldehyde 3-phosphate <=> D-Ribose 5-phosphate + D-Xylulose 5-phosphate (R01641, EC 2.2.1.1). Catalysed by transketolase: tkt (NH234_27745).
7. Sedoheptulose 7-phosphate + D-Glyceraldehyde 3-phosphate <=> D-Erythrose 4-phosphate + D-Fructose 6-phosphate (R08575, EC 2.2.1.2). Catalysed by transaldolase: tal (NH234_20355).
8. D-Erythrose 4-phosphate + D-Xylulose 5-phosphate <=> D-Fructose 6-phosphate + D-Glyceraldehyde 3-phosphate. D-Fructose 6-phosphate + D-Glyceraldehyde 3-phosphate <=> D-Erythrose 4-phosphate + D-Xylulose 5-phosphate (R01067, EC 2.2.1.1). Catalysed by transketolase: tkt.
9. D-Fructose 6-phosphate <=> alpha-D-Glucose 6-phosphate. alpha-D-Glucose 6-phosphate <=> D-Fructose 6-phosphate (R13199, EC 5.3.1.9). Catalysed by glucose-6-phosphate isomerase: pgi (NH234_25410).
10. alpha-D-Glucose 6-phosphate <=> beta-D-Glucose 6-phosphate (R02739, EC 5.3.1.9). Catalysed by glucose-6-phosphate isomerase: pgi.

[Methylcitrate cycle (module M00982, complete in this genome)]
1. Oxaloacetate + Propanoyl-CoA <=> 2-Methylcitrate. 2-Methylcitrate + CoA <=> Propanoyl-CoA + Oxaloacetate + H2O (R00931, EC 2.3.3.5). Catalysed by 2-methylcitrate synthase: prpC (NH234_10170).
2. 2-Methylcitrate => 2-Methyl-trans-aconitate. 2-Methylcitrate <=> 2-Methyl-trans-aconitate + H2O (R11263, EC 4.2.1.117). Catalysed by 2-methylcitrate dehydratase (2-methyl-trans-aconitate forming): acnD (NH234_10175).
3. 2-Methyl-trans-aconitate <=> (Z)-But-2-ene-1,2,3-tricarboxylate (R11264, EC 5.3.3.-). Catalysed by 2-methylaconitate isomerase: prpF (NH234_10180).
- Alternative to steps 2-3: 2-Methylcitrate => (Z)-But-2-ene-1,2,3-tricarboxylate. 2-Methylcitrate <=> (Z)-But-2-ene-1,2,3-tricarboxylate + H2O (R04424, EC 4.2.1.79). Catalysed by 2-methylcitrate dehydratase: prpD (NH234_10185).
4. (Z)-But-2-ene-1,2,3-tricarboxylate <=> (2S,3R)-3-Hydroxybutane-1,2,3-tricarboxylate. (2S,3R)-3-Hydroxybutane-1,2,3-tricarboxylate <=> (Z)-But-2-ene-1,2,3-tricarboxylate + H2O (R04425, EC 4.2.1.99). Catalysed by aconitate hydratase 2 / 2-methylisocitrate dehydratase: acnB (NH234_18280); aconitate hydratase A / 2-methylisocitrate dehydratase: acnA (NH234_20570).
5. (2S,3R)-3-Hydroxybutane-1,2,3-tricarboxylate <=> Succinate. (2S,3R)-3-Hydroxybutane-1,2,3-tricarboxylate <=> Pyruvate + Succinate (R00409, EC 4.1.3.30). Catalysed by isocitrate/methylisocitrate lyase: aceA (NH234_19130); methylisocitrate lyase: prpB (NH234_10165).
6. Succinate <=> Fumarate. Quinone + Succinate <=> Hydroquinone + Fumarate (R02164, EC 1.3.5.1). Catalysed by succinate dehydrogenase flavoprotein subunit: sdhA (NH234_09380); succinate dehydrogenase iron-sulfur subunit: NH234_09385; succinate dehydrogenase cytochrome b subunit: sdhC (NH234_09370); succinate dehydrogenase membrane anchor subunit: sdhD (NH234_09375).
7. Fumarate <=> (S)-Malate. (S)-Malate <=> Fumarate + H2O (R01082, EC 4.2.1.2). Catalysed by fumarate hydratase, class I: NH234_23500; fumarate hydratase, class II: NH234_05285, NH234_21710.
8. (S)-Malate => Oxaloacetate. (S)-Malate + Quinone <=> Oxaloacetate + Hydroquinone (R00361, EC 1.1.5.4). Catalysed by malate dehydrogenase (quinone): mqo (NH234_12220), mqo (NH234_24895).

[Glycolysis, core module involving three-carbon compounds (module M00002, complete in this genome)]
1. Glycerone phosphate <=> D-Glyceraldehyde 3-phosphate. D-Glyceraldehyde 3-phosphate <=> Glycerone phosphate (R01015, EC 5.3.1.1). Catalysed by triosephosphate isomerase (TIM): tpiA (NH234_04805).
2. D-Glyceraldehyde 3-phosphate <=> 3-Phospho-D-glyceroyl phosphate. D-Glyceraldehyde 3-phosphate + Orthophosphate + NAD+ <=> 3-Phospho-D-glyceroyl phosphate + NADH + H+ (R01061, EC 1.2.1.12). Catalysed by glyceraldehyde 3-phosphate dehydrogenase (phosphorylating): NH234_20445, gap (NH234_23110).
3. 3-Phospho-D-glyceroyl phosphate <=> 3-Phospho-D-glycerate. ATP + 3-Phospho-D-glycerate <=> ADP + 3-Phospho-D-glyceroyl phosphate (R01512, EC 2.7.2.3). Catalysed by phosphoglycerate kinase: NH234_27735.
4. 3-Phospho-D-glycerate <=> 2-Phospho-D-glycerate. 2-Phospho-D-glycerate <=> 3-Phospho-D-glycerate (R01518, EC 5.4.2.12). Catalysed by 2,3-bisphosphoglycerate-independent phosphoglycerate mutase: gpmI (NH234_02590).
5. 2-Phospho-D-glycerate <=> Phosphoenolpyruvate. 2-Phospho-D-glycerate <=> Phosphoenolpyruvate + H2O (R00658, EC 4.2.1.11). Catalysed by enolase 1/2/3: eno (NH234_06620).
6. Phosphoenolpyruvate => Pyruvate. ATP + Pyruvate <=> ADP + Phosphoenolpyruvate (R00200, EC 2.7.1.40). Catalysed by pyruvate kinase: pyk (NH234_09285), pyk (NH234_23480).

[Citrate cycle, second carbon oxidation, 2-oxoglutarate => oxaloacetate (module M00011, complete in this genome)]
1. 2-Oxoglutarate + Enzyme N6-(lipoyl)lysine => [Dihydrolipoyllysine-residue succinyltransferase] S-succinyldihydrolipoyllysine. Reaction R00621 then R03316 or R01700.
2. [Dihydrolipoyllysine-residue succinyltransferase] S-succinyldihydrolipoyllysine => Succinyl-CoA + Enzyme N6-(dihydrolipoyl)lysine. Succinyl-CoA + Enzyme N6-(dihydrolipoyl)lysine <=> CoA + [Dihydrolipoyllysine-residue succinyltransferase] S-succinyldihydrolipoyllysine (R02570, EC 2.3.1.61). Catalysed by 2-oxoglutarate dehydrogenase E2 component (dihydrolipoamide succinyltransferase): odhB (NH234_09395).
3. Enzyme N6-(dihydrolipoyl)lysine => Enzyme N6-(lipoyl)lysine. Enzyme N6-(dihydrolipoyl)lysine + NAD+ <=> Enzyme N6-(lipoyl)lysine + NADH + H+ (R07618, EC 1.8.1.4). Catalysed by dihydrolipoyl dehydrogenase: lpdA (NH234_00780), lpdA (NH234_09400), lpdA (NH234_18595).
4. Succinyl-CoA <=> Succinate. ATP + Succinate + CoA <=> ADP + Orthophosphate + Succinyl-CoA (R00405, EC 6.2.1.5). Catalysed by succinyl-CoA synthetase alpha subunit: sucD (NH234_09410); succinyl-CoA synthetase beta subunit: sucC (NH234_09405). Alternatively: Succinyl-CoA + Acetate <=> Acetyl-CoA + Succinate (R10343, EC 2.8.3.18). Catalysed by succinyl-CoA:acetate CoA-transferase: NH234_01515.
5. Succinate <=> Fumarate. Reaction R02164 (sdhA, NH234_09385, sdhC, sdhD), as in step 6 of module M00982.
6. Fumarate <=> (S)-Malate. Reaction R01082 (NH234_23500, NH234_05285, NH234_21710), as in step 7 of module M00982.
7. (S)-Malate => Oxaloacetate. Reaction R00361 (mqo), as in step 8 of module M00982.

[Entner-Doudoroff pathway, glucose-6P => glyceraldehyde-3P + pyruvate (module M00008, complete in this genome)]
1. beta-D-Glucose 6-phosphate => D-Glucono-1,5-lactone 6-phosphate. Reaction R02736 (zwf), as in step 1 of module M00004.
2. D-Glucono-1,5-lactone 6-phosphate => 6-Phospho-D-gluconate. Reaction R02035 (pgl, NH234_17435), as in step 2 of module M00004.
3. 6-Phospho-D-gluconate => 2-Dehydro-3-deoxy-6-phospho-D-gluconate. 6-Phospho-D-gluconate <=> 2-Dehydro-3-deoxy-6-phospho-D-gluconate + H2O (R02036, EC 4.2.1.12). Catalysed by phosphogluconate dehydratase: edd (NH234_23105).
4. 2-Dehydro-3-deoxy-6-phospho-D-gluconate <=> D-Glyceraldehyde 3-phosphate + Pyruvate (R05605, EC 4.1.2.14). Catalysed by 2-dehydro-3-deoxyphosphogluconate aldolase / (4S)-4-hydroxy-2-oxoglutarate aldolase: NH234_23035.

[Glycine cleavage system (module M00621, complete in this genome)]
1. Glycine + Lipoylprotein <=> [Protein]-S8-aminomethyldihydrolipoyllysine + CO2 (R03425, EC 1.4.4.2). Catalysed by glycine cleavage system P protein (glycine dehydrogenase): gcvP (NH234_23195), gcvP (NH234_28540).
2. [Protein]-S8-aminomethyldihydrolipoyllysine + Tetrahydrofolate <=> Dihydrolipoylprotein + 5,10-Methylenetetrahydrofolate + Ammonia (R04125, EC 2.1.2.10). Catalysed by glycine cleavage system T protein (aminomethyltransferase): gcvT (NH234_23205), gcvT (NH234_28555).
3. Dihydrolipoylprotein => Lipoylprotein. Dihydrolipoylprotein + NAD+ <=> Lipoylprotein + NADH + H+ (R03815, EC 1.8.1.4). Catalysed by dihydrolipoyl dehydrogenase: lpdA.
4. From the substrate of step 2: Glycine + Tetrahydrofolate => Ammonia + 5,10-Methylenetetrahydrofolate. Glycine + Tetrahydrofolate + NAD+ <=> 5,10-Methylenetetrahydrofolate + Ammonia + CO2 + NADH + H+ (R01221, EC 1.4.1.27). Catalysed by glycine cleavage system P protein (glycine dehydrogenase): gcvP; dihydrolipoyl dehydrogenase: lpdA; glycine cleavage system T protein (aminomethyltransferase): gcvT; glycine cleavage system H protein: gcvH (NH234_23190), gcvH (NH234_28550).

[Serine biosynthesis, glycerate-3P => serine (module M00020, complete in this genome)]
1. 3-Phospho-D-glycerate => 3-Phosphonooxypyruvate. 3-Phospho-D-glycerate + NAD+ <=> 3-Phosphonooxypyruvate + NADH + H+ (R01513, EC 1.1.1.95). Catalysed by D-3-phosphoglycerate dehydrogenase / 2-oxoglutarate reductase: NH234_15280, serA (NH234_28340).
2. 3-Phosphonooxypyruvate => O-Phospho-L-serine. O-Phospho-L-serine + 2-Oxoglutarate <=> 3-Phosphonooxypyruvate + L-Glutamate (R04173, EC 2.6.1.52). Catalysed by phosphoserine aminotransferase: serC (NH234_21630).
3. O-Phospho-L-serine => L-Serine. O-Phospho-L-serine + H2O <=> L-Serine + Orthophosphate (R00582, EC 3.1.3.3). Catalysed by phosphoserine phosphatase: serB (NH234_03440); phosphoserine / homoserine phosphotransferase: thrH (NH234_10135).

[Citrate cycle, first carbon oxidation, oxaloacetate => 2-oxoglutarate (module M00010, complete in this genome)]
1. Oxaloacetate + Acetyl-CoA <=> Citrate. Citrate + CoA <=> Acetyl-CoA + H2O + Oxaloacetate (R00351, EC 2.3.3.1, 2.3.3.5). Catalysed by citrate synthase: gltA (NH234_09365); 2-methylcitrate synthase: prpC.
2. Citrate => Isocitrate. Citrate <=> cis-Aconitate + H2O (R01325, EC 4.2.1.3). Catalysed by aconitate hydratase 2 / 2-methylisocitrate dehydratase: acnB; aconitate hydratase A / 2-methylisocitrate dehydratase: acnA. Then: Isocitrate <=> cis-Aconitate + H2O (R01900, EC 4.2.1.3). Catalysed by aconitate hydratase 2 / 2-methylisocitrate dehydratase: acnB; aconitate hydratase A / 2-methylisocitrate dehydratase: acnA. Alternatively: Citrate <=> Isocitrate (R01324, EC 4.2.1.3). Catalysed by aconitate hydratase 2 / 2-methylisocitrate dehydratase: acnB; aconitate hydratase A / 2-methylisocitrate dehydratase: acnA.
3. Isocitrate => 2-Oxoglutarate. Isocitrate + NADP+ <=> Oxalosuccinate + NADPH + H+ (R01899, EC 1.1.1.42). Catalysed by isocitrate dehydrogenase: icd (NH234_19085), NH234_19090. Then: Oxalosuccinate <=> 2-Oxoglutarate + CO2 (R00268, EC 1.1.1.42). Catalysed by isocitrate dehydrogenase: icd, NH234_19090. Alternatively: Isocitrate + NADP+ <=> 2-Oxoglutarate + CO2 + NADPH + H+ (R00267, EC 1.1.1.42). Catalysed by isocitrate dehydrogenase: icd, NH234_19090.

[Cysteine biosynthesis, serine => cysteine (module M00021, complete in this genome)]
1. L-Serine => O-Acetyl-L-serine. L-Serine + Acetyl-CoA <=> O-Acetyl-L-serine + CoA (R00586, EC 2.3.1.30). Catalysed by serine O-acetyltransferase: NH234_02160, cysE (NH234_24335).
2. O-Acetyl-L-serine + Hydrogen sulfide => L-Cysteine. O-Acetyl-L-serine + Hydrogen sulfide <=> L-Cysteine + Acetate (R00897, EC 2.5.1.47). Catalysed by cysteine synthase: NH234_07245, cysK (NH234_08365).

[Reductive pentose phosphate cycle (Calvin cycle) (module M00165, partly present)]
1. CO2 + D-Ribulose 1,5-bisphosphate => 3-Phospho-D-glycerate. Reaction R00024.
2. 3-Phospho-D-glycerate <=> 3-Phospho-D-glyceroyl phosphate. Reaction R01512 (NH234_27735), as in step 3 of module M00002.
3. 3-Phospho-D-glyceroyl phosphate <=> D-Glyceraldehyde 3-phosphate. Reaction R01061 (NH234_20445, gap), as in step 2 of module M00002.
4. D-Glyceraldehyde 3-phosphate <=> Glycerone phosphate. Reaction R01015 (tpiA), as in step 1 of module M00002.
5. D-Glyceraldehyde 3-phosphate + Glycerone phosphate <=> D-Fructose 1,6-bisphosphate. D-Fructose 1,6-bisphosphate <=> Glycerone phosphate + D-Glyceraldehyde 3-phosphate (R01068, EC 4.1.2.13). Catalysed by fructose-bisphosphate aldolase, class II: fba (NH234_27720).
6. D-Fructose 1,6-bisphosphate => D-Fructose 6-phosphate. D-Fructose 1,6-bisphosphate + H2O <=> D-Fructose 6-phosphate + Orthophosphate (R00762, EC 3.1.3.11). Catalysed by fructose-1,6-bisphosphatase I: NH234_02680.
7. D-Fructose 6-phosphate + D-Glyceraldehyde 3-phosphate <=> D-Erythrose 4-phosphate + D-Xylulose 5-phosphate. Reaction R01067 (tkt), as in step 8 of module M00004.
8. D-Erythrose 4-phosphate + Glycerone phosphate => Sedoheptulose 1,7-bisphosphate. Sedoheptulose 1,7-bisphosphate <=> Glycerone phosphate + D-Erythrose 4-phosphate (R01829, EC 4.1.2.13). Catalysed by fructose-bisphosphate aldolase, class II: fba.
9. From the product of step 7: D-Erythrose 4-phosphate + D-Fructose 6-phosphate <=> Sedoheptulose 7-phosphate + D-Glyceraldehyde 3-phosphate. Reaction R08575 (tal), as in step 7 of module M00004.
10. From the product of step 8: Sedoheptulose 1,7-bisphosphate => Sedoheptulose 7-phosphate. Reaction R01845.
11. Sedoheptulose 7-phosphate + D-Glyceraldehyde 3-phosphate <=> D-Ribose 5-phosphate + D-Xylulose 5-phosphate. Reaction R01641 (tkt), as in step 6 of module M00004.
12. D-Ribose 5-phosphate <=> D-Ribulose 5-phosphate. Reaction R01056 (rpiA), as in step 5 of module M00004.
13. From the product of step 11: D-Xylulose 5-phosphate <=> D-Ribulose 5-phosphate. Reaction R01529 (rpe), as in step 4 of module M00004.
14. D-Ribulose 5-phosphate => D-Ribulose 1,5-bisphosphate. Reaction R01523.

[Formaldehyde assimilation, serine pathway (module M00346, partly present)]
1. Glycine => L-Serine. 5,10-Methylenetetrahydrofolate + Glycine + H2O <=> Tetrahydrofolate + L-Serine (R00945, EC 2.1.2.1). Catalysed by glycine hydroxymethyltransferase: NH234_08785, NH234_25750, NH234_27465.
2. L-Serine => Hydroxypyruvate. Reaction R00588.
3. Hydroxypyruvate => D-Glycerate. D-Glycerate + NAD+ <=> Hydroxypyruvate + NADH + H+ (R01388, EC 1.1.1.29). Catalysed by glycerate dehydrogenase: NH234_24830.
4. D-Glycerate => 2-Phospho-D-glycerate. D-Glycerate + ATP <=> 2-Phospho-D-glycerate + ADP (R08572, EC 2.7.1.165). Catalysed by glycerate 2-kinase: NH234_09290.
5. 2-Phospho-D-glycerate <=> Phosphoenolpyruvate. Reaction R00658 (eno), as in step 5 of module M00002.
6. Phosphoenolpyruvate => Oxaloacetate. Orthophosphate + Oxaloacetate <=> H2O + Phosphoenolpyruvate + CO2 (R00345, EC 4.1.1.31). Catalysed by phosphoenolpyruvate carboxylase: ppc (NH234_06365).
7. Oxaloacetate <=> (S)-Malate. Reaction R00342.
8. (S)-Malate => L-Malyl-CoA. Reaction R01256.
9. L-Malyl-CoA <=> Glyoxylate. Reaction R00473.
10. Glyoxylate => Glycine. Reaction R00588.

[Glyoxylate cycle (module M00012, partly present)]
1. Acetyl-CoA + Oxaloacetate <=> Citrate. Reaction R00351 (gltA, prpC), as in step 1 of module M00010.
2. Citrate => cis-Aconitate. Reaction R01325 (acnB, acnA), as in step 2 of module M00010.
3. cis-Aconitate => Isocitrate. Reaction R01900 (acnB, acnA), as in step 2 of module M00010.
4. Isocitrate => Glyoxylate. Isocitrate <=> Succinate + Glyoxylate (R00479, EC 4.1.3.1). Catalysed by isocitrate/methylisocitrate lyase: aceA.
5. Acetyl-CoA + Glyoxylate <=> (S)-Malate. (S)-Malate + CoA <=> Acetyl-CoA + H2O + Glyoxylate (R00472, EC 2.3.3.9). Catalysed by malate synthase: NH234_27340.
6. (S)-Malate <=> Oxaloacetate. Reaction R00342.

[Further reactions]
- Acetyl-CoA => Malonyl-CoA. ATP + Acetyl-CoA + HCO3- <=> ADP + Orthophosphate + Malonyl-CoA (R00742, EC 6.4.1.2). Catalysed by acetyl-CoA carboxylase, biotin carboxylase subunit: accC (NH234_04010), NH234_13105; acetyl-CoA carboxylase carboxyl transferase subunit alpha: NH234_06600; acetyl-CoA carboxylase carboxyl transferase subunit beta: accD (NH234_10840); acetyl-CoA carboxylase biotin carboxyl carrier protein: accB (NH234_04015), NH234_13100.
- 3-Hydroxypropionyl-CoA => Propenoyl-CoA. 3-Hydroxypropionyl-CoA <=> Propenoyl-CoA + H2O (R03045, EC 4.2.1.17). Catalysed by 3-hydroxyacyl-CoA dehydrogenase / enoyl-CoA hydratase / 3-hydroxybutyryl-CoA epimerase: NH234_10020; 3-hydroxyacyl-CoA dehydrogenase / enoyl-CoA hydratase / 3-hydroxybutyryl-CoA epimerase / enoyl-CoA isomerase: fadB (NH234_20515).
- (S)-Methylmalonyl-CoA => (R)-Methylmalonyl-CoA. (R)-Methylmalonyl-CoA <=> (S)-Methylmalonyl-CoA (R02765, EC 5.1.99.1). Catalysed by methylmalonyl-CoA/ethylmalonyl-CoA epimerase: NH234_13170.
- Crotonoyl-CoA <=> (S)-3-Hydroxybutanoyl-CoA. (S)-3-Hydroxybutanoyl-CoA <=> Crotonoyl-CoA + H2O (R03026, EC 4.2.1.17). Catalysed by 3-hydroxyacyl-CoA dehydrogenase / enoyl-CoA hydratase / 3-hydroxybutyryl-CoA epimerase: NH234_10020; 3-hydroxyacyl-CoA dehydrogenase / enoyl-CoA hydratase / 3-hydroxybutyryl-CoA epimerase / enoyl-CoA isomerase: fadB.
- (S)-3-Hydroxybutanoyl-CoA <=> Acetoacetyl-CoA. (S)-3-Hydroxybutanoyl-CoA + NAD+ <=> Acetoacetyl-CoA + NADH + H+ (R01975, EC 1.1.1.35). Catalysed by 3-hydroxyacyl-CoA dehydrogenase / enoyl-CoA hydratase / 3-hydroxybutyryl-CoA epimerase: NH234_10020; 3-hydroxyacyl-CoA dehydrogenase / enoyl-CoA hydratase / 3-hydroxybutyryl-CoA epimerase / enoyl-CoA isomerase: fadB.
- Acetoacetyl-CoA <=> Acetyl-CoA. 2 Acetyl-CoA <=> CoA + Acetoacetyl-CoA (R00238, EC 2.3.1.9). Catalysed by acetyl-CoA C-acetyltransferase: NH234_04200, NH234_10015, NH234_12110, NH234_14665.
- Pyruvate => Phosphoenolpyruvate. ATP + Pyruvate + H2O <=> AMP + Phosphoenolpyruvate + Orthophosphate (R00199, EC 2.7.9.2). Catalysed by pyruvate, water dikinase: ppsA (NH234_10205).
- (R)-3-Hydroxybutanoyl-CoA <=> Crotonoyl-CoA. (R)-3-Hydroxybutanoyl-CoA <=> Crotonoyl-CoA + H2O (R03027, EC 4.2.1.55). Catalysed by 3-hydroxybutyryl-CoA dehydratase: NH234_23010.
- (2S)-Ethylmalonyl-CoA <=> (2R)-Ethylmalonyl-CoA (R09979, EC 5.1.99.1). Catalysed by methylmalonyl-CoA/ethylmalonyl-CoA epimerase: NH234_13170.
- Pyruvate => Oxaloacetate. ATP + Pyruvate + HCO3- <=> ADP + Orthophosphate + Oxaloacetate (R00344, EC 6.4.1.1). Catalysed by pyruvate carboxylase subunit A: NH234_00620; pyruvate carboxylase subunit B: oadA (NH234_00615).
- alpha-D-Glucose => alpha-D-Glucose 6-phosphate. ATP + alpha-D-Glucose <=> ADP + alpha-D-Glucose 6-phosphate (R01786, EC 2.7.1.2). Catalysed by glucokinase: NH234_23100.
- Hydrogen peroxide => Oxygen. 2 Hydrogen peroxide <=> Oxygen + 2 H2O (R00009, EC 1.11.1.6). Catalysed by catalase: katE (NH234_01280), NH234_13025, NH234_19475, katB (NH234_25795), NH234_26655.
- Acetyl phosphate <=> Acetyl-CoA. Acetyl-CoA + Orthophosphate <=> CoA + Acetyl phosphate (R00230, EC 2.3.1.8). Catalysed by phosphate acetyltransferase: pta (NH234_05440).
- Acetate => Acetyl-CoA. ATP + Acetate + CoA <=> AMP + Diphosphate + Acetyl-CoA (R00235, EC 6.2.1.1). Catalysed by acetyl-CoA synthetase: NH234_14655, acs (NH234_22695), acs (NH234_25415).
- 10-Formyltetrahydrofolate => 5,10-Methenyltetrahydrofolate. 5,10-Methenyltetrahydrofolate + H2O <=> 10-Formyltetrahydrofolate + H+ (R01655, EC 3.5.4.9). Catalysed by methylenetetrahydrofolate dehydrogenase (NADP+) / methenyltetrahydrofolate cyclohydrolase: folD (NH234_19660).
- 5,10-Methenyltetrahydrofolate => 5,10-Methylenetetrahydrofolate. 5,10-Methylenetetrahydrofolate + NADP+ <=> 5,10-Methenyltetrahydrofolate + NADPH (R01220, EC 1.5.1.5). Catalysed by methylenetetrahydrofolate dehydrogenase (NADP+) / methenyltetrahydrofolate cyclohydrolase: folD.
- 5,10-Methylenetetrahydrofolate => 5-Methyltetrahydrofolate. 5-Methyltetrahydrofolate + NAD+ <=> 5,10-Methylenetetrahydrofolate + NADH + H+ (R07168, EC 1.5.1.54). Catalysed by methylenetetrahydrofolate reductase (NADH): metF (NH234_27810).
- Propanoyl-CoA => Propenoyl-CoA. Electron-transferring flavoprotein + Propanoyl-CoA <=> Reduced electron-transferring flavoprotein + Propenoyl-CoA (R04432, EC 1.3.8.1). Catalysed by butyryl-CoA dehydrogenase: NH234_14670.
- Propanoyl-CoA => Propenoyl-CoA. Propanoyl-CoA + Oxygen <=> Propenoyl-CoA + Hydrogen peroxide (R12356, EC 1.3.3.6). Catalysed by acyl-CoA oxidase: NH234_14700.
- Oxaloacetate => Phosphoenolpyruvate. ATP + Oxaloacetate <=> ADP + Phosphoenolpyruvate + CO2 (R00341, EC 4.1.1.49). Catalysed by phosphoenolpyruvate carboxykinase (ATP): NH234_02255.
- (S)-Malate <=> Pyruvate + CO2. (S)-Malate + NADP+ <=> Pyruvate + CO2 + NADPH + H+ (R00216, EC 1.1.1.40). Catalysed by malate dehydrogenase (oxaloacetate-decarboxylating)(NADP+): NH234_02935.
- D-Ribose 5-phosphate <=> 5-Phospho-alpha-D-ribose 1-diphosphate. ATP + D-Ribose 5-phosphate <=> AMP + 5-Phospho-alpha-D-ribose 1-diphosphate (R01049, EC 2.7.6.1). Catalysed by ribose-phosphate pyrophosphokinase: prs (NH234_15420), NH234_25045.
- Pyruvate => Acetyl-CoA. Pyruvate + CoA + NAD+ <=> Acetyl-CoA + CO2 + NADH + H+ (R00209, EC 1.2.1.104). Catalysed by pyruvate dehydrogenase E1 component: aceE (NH234_03230); dihydrolipoyl dehydrogenase: lpdA; pyruvate dehydrogenase E2 component (dihydrolipoyllysine-residue acetyltransferase): aceF (NH234_03225).
- Butanoyl-CoA => Crotonoyl-CoA. Butanoyl-CoA + FAD <=> FADH2 + Crotonoyl-CoA (R01175, EC 1.3.3.6, 1.3.8.1). Catalysed by acyl-CoA oxidase: NH234_14700; butyryl-CoA dehydrogenase: NH234_14670.
- 2-Oxoglutarate => Succinyl-CoA. 2-Oxoglutarate + CoA + NAD+ <=> Succinyl-CoA + CO2 + NADH + H+ (R08549, EC 1.2.1.105). Catalysed by dihydrolipoyl dehydrogenase: lpdA; 2-oxoglutarate dehydrogenase E2 component (dihydrolipoamide succinyltransferase): odhB.
- alpha-D-Glucose 6-phosphate <=> beta-D-Fructose 6-phosphate (R02740, EC 5.3.1.9). Catalysed by glucose-6-phosphate isomerase: pgi.
- L-Serine => Ammonia + Pyruvate. L-Serine <=> Pyruvate + Ammonia (R00220, EC 4.3.1.17, 4.3.1.19). Catalysed by L-serine dehydratase: NH234_05645, NH234_23200, NH234_27610; threonine dehydratase: NH234_12850, ilvA (NH234_28310); L-serine/L-threonine ammonia-lyase: NH234_18780.
- Ammonia => Carbamoyl phosphate. ATP + Ammonia + HCO3- <=> ADP + Carbamoyl phosphate + H2O (R00150, EC 2.7.2.2). Catalysed by carbamate kinase: arcC (NH234_23175).
- Formate => CO2. Formate + NAD+ <=> H+ + CO2 + NADH (R00519, EC 1.17.1.9). Catalysed by formate dehydrogenase major subunit: fdnG (NH234_15460); formate dehydrogenase iron-sulfur subunit: fdxH (NH234_15455); formate dehydrogenase subunit gamma: NH234_15450.
- Formaldehyde => Formate. S-Formylglutathione + H2O <=> Formate + Glutathione (R00527, EC 3.1.2.12). Catalysed by S-formylglutathione hydrolase: fghA (NH234_06645).
- Formaldehyde => Formate. Formaldehyde + NAD+ + H2O <=> Formate + NADH + H+ (R00604, EC 1.2.1.46). Catalysed by glutathione-independent formaldehyde dehydrogenase: fdhA (NH234_27435).
- Formaldehyde => Formate. S-(Hydroxymethyl)glutathione + NAD+ <=> S-Formylglutathione + NADH + H+ (R06983, EC 1.1.1.284). Catalysed by S-(hydroxymethyl)glutathione dehydrogenase / alcohol dehydrogenase: NH234_06640.
- Formaldehyde => 5,10-Methylenetetrahydromethanopterin. 5,6,7,8-Tetrahydromethanopterin + Formaldehyde <=> 5,10-Methylenetetrahydromethanopterin + H2O (R08058, EC 4.2.1.147). Catalysed by 5,6,7,8-tetrahydromethanopterin hydro-lyase: fae (NH234_17795).
- Links beta-D-Glucose and D-Glucono-1,5-lactone. beta-D-Glucose + NAD+ <=> D-Glucono-1,5-lactone + NADH + H+ (R01520, EC 1.1.1.47). Catalysed by glucose 1-dehydrogenase: NH234_10540.
- Links beta-D-Glucose and D-Glucono-1,5-lactone. beta-D-Glucose + NADP+ <=> D-Glucono-1,5-lactone + NADPH + H+ (R01521, EC 1.1.1.47). Catalysed by glucose 1-dehydrogenase: NH234_10540.

[Modules complete in this genome]
- Serine biosynthesis, glycerate-3P => serine (M00020)
- Cysteine biosynthesis, serine => cysteine (M00021)
- Citrate cycle, first carbon oxidation, oxaloacetate => 2-oxoglutarate (M00010)
- Citrate cycle, second carbon oxidation, 2-oxoglutarate => oxaloacetate (M00011)
- Glycolysis, core module involving three-carbon compounds (M00002)
- Pentose phosphate pathway (Pentose phosphate cycle) (M00004)
- PRPP biosynthesis, ribose-5P => PRPP (M00005)
- Pentose phosphate pathway, oxidative phase, glucose-6P => ribulose-5P (M00006)
- Pentose phosphate pathway, non-oxidative phase, fructose-6P => ribose-5P (M00007)
- Entner-Doudoroff pathway, glucose-6P => glyceraldehyde-3P + pyruvate (M00008)
- Glycine cleavage system (M00621)
- Pyruvate oxidation, pyruvate => acetyl-CoA (M00307)
- Methylcitrate cycle (M00982)
